Pyrimidine catabolism in an organism or community that the file does not name
Subsystem of SRR9222050.asm1 (Gibbons-Lab/2021_microbiome_course_data), a genome-scale metabolic model of an organism or community that the file does not name. It holds 3 reactions and 2 genes.
The model file names no subsystems; reactions are grouped by the subsystem or pathway that their identifiers have in BiGG, VMH, KEGG or MetaCyc, so a group may be only a fragment of its pathway.

1. Dihydropyrimidinase (dihydrothymine), EC 3.5.2.2
   5,6-Dihydrothymine + H2O -> 3-Ureidoisobutyrate + H+  (cytosol)
   Genes: k141_34_315

2. Dihydrouracil dehydrogenase (NADP), EC 1.3.1.2
   5,6-dihydrouracil + NADP+ <-> H+ + NADPH + Uracil  (cytosol)
   Genes: k141_14_98

3. Dihydrothymin dehydrogenase (NADP), EC 1.3.1.2
   5,6-Dihydrothymine + NADP+ <-> H+ + NADPH + Thymine  (cytosol)
   Genes: k141_14_98

Genes: k141_34_315, k141_14_98